15070 (SBRG/Pseudomonas_putida_GEMs): Reactions with no subsystem
Organism: an organism or community that the file does not name
43 reactions and 46 genes.

1. phosphoadenylyl selenate reductase thioredoxin, EC 1.8.4.8
   3'-Phosphoadenylylselenate + Reduced thioredoxin -> 2 H+ + Adenosine 3',5'-bisphosphate + Selenite + Oxidized thioredoxin  (cytosol)
   Genes: (PP_2328 and PP_5215) or (PP_2328 and PP_5069) or (PP_2328 and PP_0510)

2. oxoglutarate dehydrogenase dihydrolipoamide S succinyltransferase reversible, EC 2.3.1.61
   Coenzyme A + S Succinyldihydrolipoamide <-> Dihydrolipoamide + Succinyl-CoA  (cytosol)
   Genes: PP_4188

3. Biomass P putida KT2440 aa DNA RNA ATP murein FA ions
   0.000223 10-Formyltetrahydrofolate [cytosol] + 0.000223 [2Fe-2S] iron-sulfur cluster [cytosol] + 0.000223 [4Fe-4S] iron-sulfur cluster [cytosol] + 0.000223 5-Methyltetrahydrofolate [cytosol] + 0.000279 Acetyl-CoA [cytosol] + 0.598267 L-Alanine [cytosol] + 0.000223 S-Adenosyl-L-methionine [cytosol] + 0.354251 L-Arginine [cytosol] + 0.158931 L-Asparagine [cytosol] + 0.284685 L-Aspartate [cytosol] + 46.9189 ATP [cytosol] + 0.000223 Biotinyl 5 AMP [cytosol] + 0.004226 Calcium [cytosol] + 0.000223 Chorismate [cytosol] + 0.004226 Chloride [cytosol] + 0.000167 Coenzyme A [cytosol] + 0.002817 Co2+ [cytosol] + 0.159783 CTP [cytosol] + 0.002817 Copper [cytosol] + 0.055652 L-Cysteine [cytosol] + 0.010804 DATP [cytosol] + 0.01721 DCTP [cytosol] + 0.017423 DGTP [cytosol] + 0.010854 DTTP [cytosol] + 0.000223 Flavin adenine dinucleotide oxidized [cytosol] + 0.00634 Fe2+ [cytosol] + 0.00634 Iron (Fe3+) [cytosol] + 0.251507 L-Glutamine [cytosol] + 0.301809 L-Glutamate [cytosol] + 0.431309 Glycine [cytosol] + 0.210704 GTP [cytosol] + 41.3974 H2O [cytosol] + 0.000223 Heme O [cytosol] + 0.126289 L-Histidine [cytosol] + 0.244551 L-Isoleucine [cytosol] + 0.158509 Potassium [cytosol] + 0.628769 L-Leucine [cytosol] + 3e-06 Lipoate (protein bound) [cytosol] + 0.180336 L-Lysine [cytosol] + 3.1e-05 Malonyl CoA [cytosol] + 0.122008 L-Methionine [cytosol] + 0.007044 Magnesium [cytosol] + 0.000223 5,10-Methylenetetrahydrofolate [cytosol] + 0.002817 Molybdate [cytosol] + 0.012699 Two disacharide linked murein units, pentapeptide crosslinked tetrapeptide (A2pm->D-ala) (middle of chain) [compartment p] + 0.003522 Sodium [cytosol] + 0.001786 Nicotinamide adenine dinucleotide [cytosol] + 4.4e-05 Nicotinamide adenine dinucleotide - reduced [cytosol] + 0.000111 Nicotinamide adenine dinucleotide phosphate [cytosol] + 0.000335 Nicotinamide adenine dinucleotide phosphate - reduced [cytosol] + 0.010567 Ammonium [cytosol] + 0.002817 Nickel [cytosol] + 0.00858 Phosphatidylethanolamine (dihexadecanoyl, n-C16:0) [cytosol] + 0.042623 Phosphatidylethanolamine (dihexadec-9enoyl, n-C16:1) [cytosol] + 0.002855 Phosphatidylethanolamine (dioctadecanoyl, n-C18:0) [cytosol] + 0.019426 Phosphatidylethanolamine (dioctadec-11-enoyl, n-C18:1) [cytosol] + 0.004743 Phosphatidylglycerol (dihexadecanoyl, n-C16:0) [cytosol] + 0.023561 Phosphatidylglycerol (dihexadec-9-enoyl, n-C16:1) [cytosol] + 0.001578 Phosphatidylglycerol (dioctadecanoyl, n-C18:0) [cytosol] + 0.010738 Phosphatidylglycerol (dioctadec-11-enoyl, n-C18:1) [cytosol] + 0.191038 L-Phenylalanine [cytosol] + 0.000223 Protoheme [cytosol] + 0.011635 Phospho 6 heptosyl 1 3 ethanolaminephosphate 2 phospho 4 heptosyl 1 5 kdo2 lipidA [cytosol] + 0.26328 L-Proline [cytosol] + 0.03327 Putrescine [cytosol] + 0.000223 Pyridoxal 5'-phosphate [cytosol] + 0.000223 Ubiquinol-8 [cytosol] + 0.000223 Riboflavin [cytosol] + 0.301274 L-Serine [cytosol] + 0.000223 Siroheme [cytosol] + 0.003522 Sulfate [cytosol] + 9.8e-05 Succinyl-CoA [cytosol] + 0.000223 5,6,7,8-Tetrahydrofolate [cytosol] + 0.256324 L-Threonine [cytosol] + 0.077592 L-Tryptophan [cytosol] + 0.135921 L-Tyrosine [cytosol] + 5.5e-05 Undecaprenyl diphosphate [cytosol] + 0.143215 UTP [cytosol] + 0.389034 L-Valine [cytosol] + 0.002817 Zinc [cytosol] -> 46.7502 ADP [cytosol] + 46.7502 H+ [cytosol] + 46.7467 Phosphate [cytosol] + 0.73868 Diphosphate [cytosol]

4. Biomass P putida KT2440 aa DNA RNA ATP murein FA ions soluble
   0.000223 10-Formyltetrahydrofolate [cytosol] + 0.000223 [2Fe-2S] iron-sulfur cluster [cytosol] + 0.000223 [4Fe-4S] iron-sulfur cluster [cytosol] + 0.000223 5-Methyltetrahydrofolate [cytosol] + 0.000279 Acetyl-CoA [cytosol] + 0.000223 Adenosylcobalamin [cytosol] + 0.598267 L-Alanine [cytosol] + 0.000223 S-Adenosyl-L-methionine [cytosol] + 0.354251 L-Arginine [cytosol] + 0.158931 L-Asparagine [cytosol] + 0.284685 L-Aspartate [cytosol] + 46.9189 ATP [cytosol] + 0.000223 Bis-molybdopterin guanine dinucleotide [cytosol] + 0.000223 Biotinyl 5 AMP [cytosol] + 0.004226 Calcium [cytosol] + 0.000223 Chorismate [cytosol] + 0.004226 Chloride [cytosol] + 1.8e-05 Cardiolipin (tetratetradecanoyl, n-C14:0) [compartment p] + 0.000578 Cardiolipin (tetrahexadecanoyl, n-C16:0) [compartment p] + 0.002873 Cardiolipin (tetrahexadec-9-enoyl, n-C16:1) [compartment p] + 0.000192 Cardiolipin (tetraoctadecanoyl, n-C18:0) [compartment p] + 0.001309 Cardiolipin (tetraoctadec-11-enoyl, n-C18:1) [compartment p] + 0.000167 Coenzyme A [cytosol] + 0.002817 Co2+ [cytosol] + 0.00041 Cyclopropane phosphatidylethanolamine (dihexadec-9,10-cyclo-anoyl, n-C16:0 cyclo) [cytosol] + 0.000226 Cyclopropane phosphatidylglycerol (dihexadec-9,10-cyclo-anoyl, n-C16:0 cyclo) [cytosol] + 0.159783 CTP [cytosol] + 0.002817 Copper [cytosol] + 0.055652 L-Cysteine [cytosol] + 0.010804 DATP [cytosol] + 0.01721 DCTP [cytosol] + 0.017423 DGTP [cytosol] + 0.010854 DTTP [cytosol] + 0.000223 Flavin adenine dinucleotide oxidized [cytosol] + 0.00634 Fe2+ [cytosol] + 0.00634 Iron (Fe3+) [cytosol] + 0.251507 L-Glutamine [cytosol] + 0.301809 L-Glutamate [cytosol] + 0.431309 Glycine [cytosol] + 0.000223 Reduced glutathione [cytosol] + 0.210704 GTP [cytosol] + 41.3974 H2O [cytosol] + 0.000223 Heme O [cytosol] + 0.126289 L-Histidine [cytosol] + 0.244551 L-Isoleucine [cytosol] + 0.158509 Potassium [cytosol] + 0.628769 L-Leucine [cytosol] + 0.000223 Lipoate (protein bound) [cytosol] + 0.008696 Lipopolysacharide LPS from P putida KT2440 [extracellular space] + 0.180336 L-Lysine [cytosol] + 3.1e-05 Malonyl CoA [cytosol] + 0.122008 L-Methionine [cytosol] + 0.007044 Magnesium [cytosol] + 0.000223 5,10-Methylenetetrahydrofolate [cytosol] + 0.002817 Manganese [cytosol] + 0.002817 Molybdate [cytosol] + 0.000223 Molybdopterin guanine dinucleotide [cytosol] + 0.001979 Two linked disacharide tripeptide murein units (uncrosslinked, middle of chain) [compartment p] + 0.000326 Two disacharide linked murein units, tripeptide crosslinked tetrapeptide (A2pm->D-ala) (middle of chain) [compartment p] + 0.007917 Two linked disacharide tetrapeptide murein units (uncrosslinked, middle of chain) [compartment p] + 0.002941 Two disacharide linked murein units, tetrapeptide corsslinked tetrapeptide (A2pm->D-ala) (middle of chain) [compartment p] + 6.6e-05 Three disacharide linked murein units (tetrapeptide crosslinked tetrapeptide (A2pm->D-ala) & tetrapeptide corsslinked tetrapeptide (A2pm->D-ala)) (middle of chain) [compartment p] + 0.003522 Sodium [cytosol] + 0.001786 Nicotinamide adenine dinucleotide [cytosol] + 4.4e-05 Nicotinamide adenine dinucleotide - reduced [cytosol] + 0.000111 Nicotinamide adenine dinucleotide phosphate [cytosol] + 0.000335 Nicotinamide adenine dinucleotide phosphate - reduced [cytosol] + 0.010567 Ammonium [cytosol] + 0.002817 Nickel [cytosol] + 0.000251 Phosphatidylethanolamine (ditetradecanoyl, n-C14:0) [cytosol] + 0.007882 Phosphatidylethanolamine (dihexadecanoyl, n-C16:0) [cytosol] + 0.039155 Phosphatidylethanolamine (dihexadec-9enoyl, n-C16:1) [cytosol] + 0.002622 Phosphatidylethanolamine (dioctadecanoyl, n-C18:0) [cytosol] + 0.017845 Phosphatidylethanolamine (dioctadec-11-enoyl, n-C18:1) [cytosol] + 0.000138 Phosphatidylglycerol (ditetradecanoyl, n-C14:0) [cytosol] + 0.004354 Phosphatidylglycerol (dihexadecanoyl, n-C16:0) [cytosol] + 0.021632 Phosphatidylglycerol (dihexadec-9-enoyl, n-C16:1) [cytosol] + 0.001449 Phosphatidylglycerol (dioctadecanoyl, n-C18:0) [cytosol] + 0.009859 Phosphatidylglycerol (dioctadec-11-enoyl, n-C18:1) [cytosol] + 0.191038 L-Phenylalanine [cytosol] + 0.000223 Protoheme [cytosol] + 0.000223 Reduced pyrroloquinoline-quinone [cytosol] + 0.26328 L-Proline [cytosol] + 0.03327 Putrescine [cytosol] + 0.000223 Pyridoxal 5'-phosphate [cytosol] + 0.000223 Pyoverdine P putida specific [extracellular space] + 0.000223 Ubiquinol-8 [cytosol] + 0.000223 Riboflavin [cytosol] + 0.301274 L-Serine [cytosol] + 0.000223 Siroheme [cytosol] + 0.003522 Sulfate [cytosol] + 9.8e-05 Succinyl-CoA [cytosol] + 0.000223 5,6,7,8-Tetrahydrofolate [cytosol] + 0.000223 Tetrahydromonapterin [cytosol] + 0.000223 Thiamine diphosphate [cytosol] + 0.256324 L-Threonine [cytosol] + 0.077592 L-Tryptophan [cytosol] + 0.135921 L-Tyrosine [cytosol] + 5.5e-05 Undecaprenyl diphosphate [cytosol] + 0.143215 UTP [cytosol] + 0.389034 L-Valine [cytosol] + 0.002817 Zinc [cytosol] -> 46.7502 ADP [cytosol] + 46.7502 H+ [cytosol] + 46.7467 Phosphate [cytosol] + 0.73868 Diphosphate [cytosol]

5. alcohol dehydrogenase forward rxn ethanol acetaldehyde, EC 1.1.1.1
   Ethanol + Pyrroloquinoline-quinone -> Acetaldehyde + Reduced pyrroloquinoline-quinone  (compartment p)
   Genes: PP_2674

6. catalase periplasm, EC 1.11.1.6
   2 Hydrogen peroxide -> 2 H2O + O2  (compartment p)
   Genes: PP_0481 or PP_2887

7. Precorrin 3B synthase CobG
   2 H+ + Nicotinamide adenine dinucleotide - reduced + O2 + Precorrin 3 A -> H2O + Nicotinamide adenine dinucleotide + Precorrin 3B  (cytosol)
   Genes: PP_4829

8. D Amino acid dehydrogenase phe D, EC 1.4.99.1
   Flavin adenine dinucleotide oxidized + H2O + D-phenylalanine -> Flavin adenine dinucleotide reduced + Ammonium + Phenylpyruvate  (cytosol)
   Genes: PP_5270 or PP_2246

9. Dihydromonapterin reductase
   Dihydromonapterin + H+ + Nicotinamide adenine dinucleotide - reduced -> Nicotinamide adenine dinucleotide + Tetrahydromonapterin  (cytosol)
   Genes: nfnB [PP_2432]

10. 3 dehydroquinate dehydratase, EC 4.2.1.10
   3-Dehydroquinate <-> 3-Dehydroshikimate + H2O  (cytosol)
   Genes: PP_3003 or PP_2407

11. DsbCglutathione thiotransferase
   Protein disulfide isomerase II (oxidized) + 2 Reduced glutathione -> Protein disulfide isomerase II (reduced) + Oxidized glutathione  (compartment p)
   Genes: PP_1469

12. DsbD reductase
   Fused thiol:disulfide interchange protein (oxidized) + Reduced thioredoxin -> Fused thiol:disulfide interchange protein (reduced) + Oxidized thioredoxin  (cytosol)
   Genes: (PP_0561 and PP_5215) or (PP_0561 and PP_0510) or (PP_0561 and PP_5069) or (PP_4235 and PP_5215) or (PP_4235 and PP_0510) or (PP_4235 and PP_5069)

13. DsbGglutathione thiotransferase
   Periplasmic disulfide isomerase/thiol-disulphide oxidase (oxidized) + 2 Reduced glutathione -> Periplasmic disulfide isomerase/thiol-disulphide oxidase (reduced) + Oxidized glutathione  (compartment p)
   Genes: PP_4237

14. 3 hydroxyacyl CoA dehydratase 3 hydroxybutanoyl CoA, EC 5.1.2.3
   (S)-3-Hydroxybutanoyl-CoA <-> (R)-3-Hydroxybutyryl-CoA  (cytosol)
   Genes: PP_2136

15. R hydroxy acyl CoA thioesterase C40
   (R)-3-Hydroxybutyryl-CoA + H2O -> (R)-3-Hydroxybutanoate + Coenzyme A + H+  (cytosol)
   Genes: PP_4762

16. FMN reductase
   FMN + H+ + Nicotinamide adenine dinucleotide phosphate - reduced <-> Reduced FMN + Nicotinamide adenine dinucleotide phosphate  (cytosol)
   Genes: PP_1638

17. carboxylic acid dissociation
   H+ + Bicarbonate <-> Carbonic acid  (cytosol)
   Genes: PP_s0001

18. 3 hydroxyacyl CoA dehydrogenase 3 oxovaleryl CoA, EC 1.1.1.35
   3-Hydroxypentoyl-CoA + Nicotinamide adenine dinucleotide -> 3-Ocopentanoyl-CoA + H+ + Nicotinamide adenine dinucleotide - reduced  (cytosol)
   Genes: PP_2214 or PP_2136

19. acetyl CoA C acyltransferase 3 oxovaleryl CoA, EC 2.3.1.16
   3-Ocopentanoyl-CoA + Coenzyme A -> Acetyl-CoA + Propanoyl-CoA  (cytosol)
   Genes: PP_2137 or PP_2215

20. L_Aminoacid acyltransferase
   Acetyl-CoA + Methionine sulfoximine -> N Acetylmethionine sulfoximine + Coenzyme A + H+  (cytosol)
   Genes: PP_4846

21. hydroxyisourate hydrolase
   5-Hydroxyisourate + H2O <-> 5-Hydroxy-2-oxo-4-ureido-2,5-dihydro-1H-imidazole-5-carboxylate  (cytosol)
   Genes: PP_4285

22. 3 ketoacyl CoA thiolase, EC 2.3.1.16
   3-Oxohexanoyl-CoA + Coenzyme A -> Acetyl-CoA + Butanoyl-CoA  (cytosol)
   Genes: PP_2137 or PP_2215

23. 3 ketoacyl CoA thiolase, EC 2.3.1.16
   3-Oxooctanoyl-CoA + Coenzyme A -> Acetyl-CoA + Hexanoyl-CoA (n-C6:0CoA)  (cytosol)
   Genes: PP_2137 or PP_2215

24. 3 ketoacyl CoA thiolase, EC 2.3.1.16
   3-Oxodecanoyl-CoA + Coenzyme A -> Acetyl-CoA + Octanoyl-CoA (n-C8:0CoA)  (cytosol)
   Genes: PP_2137 or PP_2215

25. 3 ketoacyl CoA thiolase, EC 2.3.1.16
   3-Oxododecanoyl-CoA + Coenzyme A -> Acetyl-CoA + Decanoyl-CoA (n-C10:0CoA)  (cytosol)
   Genes: PP_2137 or PP_2215

26. 3 ketoacyl CoA thiolase, EC 2.3.1.16
   3-Oxotetradecanoyl-CoA + Coenzyme A -> Acetyl-CoA + Dodecanoyl-CoA (n-C12:0CoA)  (cytosol)
   Genes: PP_2137 or PP_2215

27. 3 ketoacyl CoA thiolase, EC 2.3.1.16
   3-Oxohexadecanoyl-CoA + Coenzyme A -> Acetyl-CoA + Tetradecanoyl-CoA (n-C14:0CoA)  (cytosol)
   Genes: PP_2137 or PP_2215

28. leucine dehydrogenase, EC 1.4.1.9
   H2O + L-Leucine + Nicotinamide adenine dinucleotide <-> 4-Methyl-2-oxopentanoate + H+ + Nicotinamide adenine dinucleotide - reduced + Ammonium  (cytosol)
   Genes: PP_4617

29. maltokinase
   ATP + Maltose -> ADP + H+ + Alpha-maltose 1-phosphate  (cytosol)
   Genes: PP_4059

30. NADH peroxidase, EC 1.11.1.1
   Hydrogen peroxide + H+ + Nicotinamide adenine dinucleotide - reduced -> 2 H2O + Nicotinamide adenine dinucleotide  (cytosol)
   Genes: PP_2439 and PP_2440

31. 2 oxopent 4 enoate hydratase m xylene, EC 4.2.1.80
   2-Hydroxy-2,4-pentadienoate + H2O -> 4 Hydroxy 2 oxovalerate  (cytosol)
   Genes: pWW0_094

32. 4 hydroxy 2 oxopentanoate aldolase m xylene
   4 Hydroxy 2 oxovalerate -> Acetaldehyde + Pyruvate  (cytosol)
   Genes: pWW0_092

33. L allo Threonine Aldolase, EC 4.1.2.5
   L-Allo-threonine <-> Acetaldehyde + Glycine  (cytosol)
   Genes: PP_0321

34. Rubredoxin oxidoreductase reversible
   Nicotinamide adenine dinucleotide - reduced + 2 Rubredoxin oxidized <-> H+ + Nicotinamide adenine dinucleotide + 2 Rubredoxin reduced  (cytosol)
   Genes: PP_5371 or (PP_5315 and PP_5314)

35. Choline_phosphate phosphatase
   Choline phosphate + H2O -> Choline + Phosphate  (cytosol)
   Genes: PP_5130

36. Ethanolamine_phosphate phosphatase
   Ethanolamine phosphate + H2O -> Ethanolamine + Phosphate  (cytosol)
   Genes: PP_5130

37. Malonyl-ACP transferase, EC 2.3.1.187
   Acetyl-ACP + Malonate -> Acetate + Malonyl-[acyl-carrier protein]  (cytosol)
   Genes: KPN_01563

38. Sulfurtransferase (thiosulfate)
   Cyanide ion + Thiosulfate -> Sulfite + Thiocyanate  (cytosol)
   Genes: 12633_02522

39. CARBOXYMETHYLENEBUTENOLIDASE-RXN
   4-carboxylatomethylenebut-2-en-4-olide + H2O -> H+ + Maleylacetate  (cytosol)
   Genes: 31800_02958

40. phosphoadenylyl selenate reductase glutaredoxin, EC 1.8.4.8
   3'-Phosphoadenylylselenate + Glutaredoxin (reduced) -> Glutaredoxin (oxidized) + 2 H+ + Adenosine 3',5'-bisphosphate + Selenite  (cytosol)
   Genes: (PP_2328 and PP_2958) or (PP_2328 and PP_5054)

41. glutaredoxin reductase, EC 1.8.4.2
   Glutaredoxin (oxidized) + 2 Reduced glutathione -> Glutaredoxin (reduced) + Oxidized glutathione  (cytosol)
   Genes: PP_5054 or PP_2958

42. glutamate dehydrogenase NAD, EC 1.4.1.2
   L-Glutamate + H2O + Nicotinamide adenine dinucleotide <-> 2-Oxoglutarate + H+ + Nicotinamide adenine dinucleotide - reduced + Ammonium  (cytosol)
   Genes: PP_2080

43. prephenate transaminase, EC 2.6.1.57
   L-Arogenate + 2-Oxoglutarate <-> L-Glutamate + H+ + Prephenate  (cytosol)
   Genes: PP_3590 or PP_1972